Phenylalanine, tyrosine and tryptophan biosynthesis in Acinetobacter sp. CIP 64.2
Subsystem of 1217694.0 (lanl/friendlyNets), a genome-scale metabolic model of Acinetobacter sp. CIP 64.2. It holds 22 reactions and 20 genes.
The model file names no subsystems; reactions are grouped by the subsystem or pathway that their identifiers have in BiGG, VMH, KEGG or MetaCyc, so a group may be only a fragment of its pathway.

1. ATP:shikimate 3-phosphotransferase, EC 2.7.1.71
   Shikimate + ATP -> 3-phosphoshikimate + ADP + H+  (cytosol)
   Genes: ENX18213.1

2. Phosphoenolpyruvate:3-phosphoshikimate 5-O-(1-carboxyvinyl)-transferase, EC 2.5.1.19
   Phosphoenolpyruvate + 3-phosphoshikimate <-> Phosphate + 5-O--1-Carboxyvinyl-3-phosphoshikimate  (cytosol)
   Genes: ENX15702.1 or ENX15702.1

3. 5-O-(1-Carboxyvinyl)-3-phosphoshikimate phosphate-lyase (chorismate-forming), EC 4.2.3.5
   5-O--1-Carboxyvinyl-3-phosphoshikimate -> Phosphate + Chorismate  (cytosol)
   Genes: ENX15432.1

4. Chorismate pyruvate-lyase (amino-accepting), EC 4.1.3.27
   L-Glutamine + Chorismate -> Anthranilate + Pyruvate + L-Glutamate + H+  (cytosol)
   Genes: ENX16846.1 and ENX12676.1

5. N-(5-Phospho-D-ribosyl)anthranilate:pyrophosphate phosphoribosyl-transferase, EC 2.4.2.18
   Anthranilate + PRPP -> PPi + H+ + N-5-phosphoribosyl-anthranilate  (cytosol)
   Genes: ENX12681.1

6. N-(5-Phospho-beta-D-ribosyl)anthranilate ketol-isomerase, EC 5.3.1.24
   N-5-phosphoribosyl-anthranilate <-> 1-(2-carboxyphenylamino)-1-deoxyribulose 5-phosphate  (cytosol)
   Genes: ENX12076.1

7. 1-(2-Carboxyphenylamino)-1-deoxy-D-ribulose-5-phosphate carboxy-lyase(cyclizing), EC 4.1.1.48
   H+ + 1-(2-carboxyphenylamino)-1-deoxyribulose 5-phosphate -> H2O + CO2 + Indoleglycerol phosphate  (cytosol)
   Genes: ENX12682.1

8. (1S,2R)-1-C-(indol-3-yl)glycerol 3-phosphate D-glyceraldehyde-3-phosphate-lyase, EC 4.1.2.8, 4.2.1.20
   Indoleglycerol phosphate <-> Glyceraldehyde3-phosphate + indol  (cytosol)
   Genes: ENX12075.1 and ENX12067.1

9. L-serine hydro-lyase (adding indole; L-tryptophan-forming), EC 4.2.1.122, 4.2.1.20
   L-Serine + indol -> L-Tryptophan + H2O  (cytosol)
   Genes: ENX12075.1 and ENX12067.1

10. Chorismate pyruvatemutase, EC 5.4.99.5
   Chorismate -> Prephenate  (cytosol)
   Genes: ENX15703.1 or ENX15703.1

11. Prephenate:NAD+ oxidoreductase(decarboxylating), EC 1.3.1.12
   Prephenate + NAD -> p-hydroxyphenylpyruvate + NADH + CO2  (cytosol)
   Genes: ENX15702.1 or ENX15702.1

12. Prephenate:NADP+ oxidoreductase(decarboxylating), EC 1.3.1.13
   NADP + Prephenate -> NADPH + CO2 + p-hydroxyphenylpyruvate  (cytosol)
   Genes: ENX15702.1

13. prephenate hydro-lyase (decarboxylating; phenylpyruvate-forming), EC 4.2.1.51, 4.2.1.91
   H+ + Prephenate -> H2O + CO2 + Phenylpyruvate  (cytosol)
   Genes: ENX15703.1 or ENX15703.1

14. chorismate pyruvate-lyase (amino-accepting; anthranilate-forming), EC 4.1.3.27
   NH3 + Chorismate -> H2O + Pyruvate + H+ + Anthranilate  (cytosol)
   Genes: ENX16846.1 and ENX12676.1

15. Shikimate:pyrroloquinoline-quinone 3-oxidoreductase, EC 1.1.5.8, 1.1.99.25
   Pyrroloquinoline-quinone + Shikimate <-> PQQH2 + 3-Dehydroshikimate  (cytosol)
   Genes: ENX13145.1

16. Shikimate:NADP+ 3-oxidoreductase, EC 1.1.1.25, 1.1.1.282
   NADP + Shikimate <-> NADPH + H+ + 3-Dehydroshikimate  (cytosol)
   Genes: ENX13228.1 or ENX18294.1

17. 3-Dehydroshikimate hydro-lyase, EC 4.2.1.118
   3-Dehydroshikimate -> H2O + Protocatechuate  (cytosol)
   Genes: ENX13147.1

18. Phosphoenolpyruvate:D-erythrose-4-phosphate C-(1-carboxyvinyl)transferase (phosphate hydrolysing, 2-carboxy-2-oxoethyl-forming), EC 2.5.1.54, 4.1.2.15
   H2O + Phosphoenolpyruvate + D-Erythrose4-phosphate -> Phosphate + DAHP  (cytosol)
   Genes: ENX15391.1 or ENX15583.1

19. 2-Dehydro-3-deoxy-D-arabino-heptonate 7-phosphate phosphate-lyase (cyclyzing), EC 4.2.3.4
   DAHP -> 5-Dehydroquinate + Phosphate  (cytosol)
   Genes: ENX18214.1

20. 3-Dehydroquinate hydro-lyase, EC 4.2.1.10
   5-Dehydroquinate -> H2O + 3-Dehydroshikimate  (cytosol)
   Genes: ENX13148.1 or ENX15296.1

21. Quinate:pyrroloquinoline-quinone 3-oxidoreductase, EC 1.1.5.8, 1.1.99.25
   Quinate + Pyrroloquinoline-quinone -> 5-Dehydroquinate + PQQH2  (cytosol)
   Genes: ENX13145.1

22. L-arogenate:NAD+ oxidoreductase, EC 1.3.1.43, 1.3.1.79
   Pretyrosine + NAD -> NADH + CO2 + L-Tyrosine  (cytosol)
   Genes: ENX15702.1

Genes: ENX12075.1, ENX12067.1, ENX18213.1, ENX15702.1, ENX18214.1, ENX16846.1, ENX12676.1, ENX13145.1, ENX15703.1, ENX13228.1, ENX18294.1, ENX15432.1, ENX13147.1, ENX12076.1, ENX12681.1, ENX13148.1, ENX15296.1, ENX15391.1, ENX15583.1, ENX12682.1